# Sulfur cycle - Paenibacillus glycanilyticus DQ-1
KEGG pathway pgly01320
Organism: Paenibacillus glycanilyticus DQ-1
The steps and any description are KEGG's general ones. This genome's genes are matched to them by orthology.
Only part of this genome's gene assignments is listed here.
Class: Pathway map

[Reactions]
  Sulfate => Adenylyl sulfate. ATP + Sulfate <=> Diphosphate + Adenylyl sulfate (R00529, EC 2.7.7.4). Catalysed by sulfate adenylyltransferase subunit 2: cysD (ACR9FF_20745).
  Adenylyl sulfate => 3'-Phosphoadenylyl sulfate. ATP + Adenylyl sulfate <=> ADP + 3'-Phosphoadenylyl sulfate (R00509, EC 2.7.1.25). Catalysed by adenylylsulfate kinase: cysC (ACR9FF_21825).
  Sulfite => Hydrogen sulfide. Hydrogen sulfide + 3 NADP+ + 3 H2O <=> Sulfite + 3 NADPH + 3 H+ (R00858, EC 1.8.1.2). Catalysed by sulfite reductase (NADPH) hemoprotein beta-component: cysI (ACR9FF_08485).
